AGORA2 Shigella flexneri 2002017: Transport, periplasmatic (part 4 of 6)
Organism: Shigella flexneri 2002017
1091 reactions.

reaction | equation | compartment | EC | gene rule | PMID
Glycyl-L-aspartate diffusion extracellular to periplasm | Glycyl-L-aspartate [extracellular space] <=> Glycyl-L-aspartate [periplasm] | several | - | - | -
Glycyl-L-aspartate transport via ABC system, periplasmatic | ATP [cytosol] + Glycyl-L-aspartate [periplasm] + H2O [cytosol] => ADP [cytosol] + Glycyl-L-aspartate [cytosol] + H+ [cytosol] + phosphate [cytosol] | several | - | - | -
Glycerol 3-phosphate diffusion extracellular to periplasm | Glycerol 3-phosphate [extracellular space] <=> Glycerol 3-phosphate [periplasm] | several | - | - | -
sn-Glycerol 3-phosphate transport via ABC system, periplasmatic | ATP [cytosol] + Glycerol 3-phosphate [periplasm] + H2O [cytosol] => ADP [cytosol] + Glycerol 3-phosphate [cytosol] + H+ [cytosol] + phosphate [cytosol] | several | 3.6.3.20 | - | -
glycerol-3-phosphate transport in via proton symport, periplasmatic | Glycerol 3-phosphate [periplasm] + H+ [periplasm] <=> Glycerol 3-phosphate [cytosol] + H+ [cytosol] | several | - | - | -
glycolate diffusion extracellular to periplasm | glycolate [extracellular space] <=> glycolate [periplasm] | several | - | - | -
glycolate transport via proton symport, reversible, periplasmatic | glycolate [periplasm] + H+ [periplasm] <=> glycolate [cytosol] + H+ [cytosol] | several | - | - | -
Gly-Cys diffusion extracellular to periplasm | Gly-Cys [extracellular space] <=> Gly-Cys [periplasm] | several | - | - | -
Gly-Cys ABC transporter, periplasmatic | ATP [cytosol] + Gly-Cys [periplasm] + H2O [cytosol] => ADP [cytosol] + Gly-Cys [cytosol] + H+ [cytosol] + phosphate [cytosol] | several | - | - | -
Glycerol diffusion extracellular to periplasm | Glycerol [extracellular space] <=> Glycerol [periplasm] | several | - | - | -
Glycerol Transport via Channel, periplasmatic | Glycerol [cytosol] <=> Glycerol [periplasm] | several | - | - | -
Glycyl-L-glutamine diffusion extracellular to periplasm | Glycyl-L-glutamine [extracellular space] <=> Glycyl-L-glutamine [periplasm] | several | - | - | -
Glycyl-L-glutamine transport via ABC system, periplasmatic | ATP [cytosol] + Glycyl-L-glutamine [periplasm] + H2O [cytosol] => ADP [cytosol] + Glycyl-L-glutamine [cytosol] + H+ [cytosol] + phosphate [cytosol] | several | - | - | -
Glycyl-L-glutamate diffusion extracellular to periplasm | Glycyl-L-glutamate [extracellular space] <=> Glycyl-L-glutamate [periplasm] | several | - | - | -
Glycyl-L-glutamate transport via ABC system, periplasmatic | ATP [cytosol] + Glycyl-L-glutamate [periplasm] + H2O [cytosol] => ADP [cytosol] + Glycyl-L-glutamate [cytosol] + H+ [cytosol] + phosphate [cytosol] | several | - | - | -
Glycylleucine diffusion extracellular to periplasm | Glycylleucine [extracellular space] <=> Glycylleucine [periplasm] | several | - | - | -
Transport of Glycylleucine by the Apical Pept1 Amino Acid Transporters, periplasmatic | Glycylleucine [periplasm] + H+ [periplasm] => Glycylleucine [cytosol] + H+ [cytosol] | several | - | - | -
Glycyl-L-methionine diffusion extracellular to periplasm | Glycyl-L-methionine [extracellular space] <=> Glycyl-L-methionine [periplasm] | several | - | - | -
Glycyl-L-methionine transport via ABC system, periplasmatic | ATP [cytosol] + Glycyl-L-methionine [periplasm] + H2O [cytosol] => ADP [cytosol] + Glycyl-L-methionine [cytosol] + H+ [cytosol] + phosphate [cytosol] | several | - | - | -
Glycylphenylalanine diffusion extracellular to periplasm | Glycylphenylalanine [extracellular space] <=> Glycylphenylalanine [periplasm] | several | - | - | -
Glycyl-L-phenylalanine transport via ABC system, periplasmatic | ATP [cytosol] + Glycylphenylalanine [periplasm] + H2O [cytosol] => ADP [cytosol] + Glycylphenylalanine [cytosol] + H+ [cytosol] + phosphate [cytosol] | several | - | - | -
Glycylproline diffusion extracellular to periplasm | Glycylproline [extracellular space] <=> Glycylproline [periplasm] | several | - | - | -
Glycyl-L-proline transport via ABC system, periplasmatic | ATP [cytosol] + Glycylproline [periplasm] + H2O [cytosol] => ADP [cytosol] + Glycylproline [cytosol] + H+ [cytosol] + phosphate [cytosol] | several | - | - | -
Glycyl-L-tyrosine diffusion extracellular to periplasm | Glycyl-L-tyrosine [extracellular space] <=> Glycyl-L-tyrosine [periplasm] | several | - | - | -
Glycyl-L-tyrosine transport via ABC system, periplasmatic | ATP [cytosol] + Glycyl-L-tyrosine [periplasm] + H2O [cytosol] => ADP [cytosol] + Glycyl-L-tyrosine [cytosol] + H+ [cytosol] + phosphate [cytosol] | several | - | - | -
Glycine diffusion extracellular to periplasm | Glycine [extracellular space] <=> Glycine [periplasm] | several | - | - | -
Glycine Reversible Transport via Proton Symport, periplasmatic | Glycine [periplasm] + H+ [periplasm] <=> Glycine [cytosol] + H+ [cytosol] | several | - | - | -
Gemfibrozil 1-O-Beta-Glucuronide diffusion extracellular to periplasm | Gemfibrozil 1-O-Beta-Glucuronide [extracellular space] <=> Gemfibrozil 1-O-Beta-Glucuronide [periplasm] | several | - | - | -
Glucuronate transport in via proton symport Gemfibrozil 1-O-Beta-Glucuronide, periplasmatic | Gemfibrozil 1-O-Beta-Glucuronide [periplasm] + H+ [periplasm] => Gemfibrozil 1-O-Beta-Glucuronide [cytosol] + H+ [cytosol] | several | - | - | -
M3 Glucuronide diffusion extracellular to periplasm | M3 Glucuronide [extracellular space] <=> M3 Glucuronide [periplasm] | several | - | - | -
Glucuronate transport in via proton symport M3 Glucuronide, periplasmatic | M3 Glucuronide [periplasm] + H+ [periplasm] => M3 Glucuronide [cytosol] + H+ [cytosol] | several | - | - | -
beta-glucuronidase reaction product export Gemfibrozil M3 (Benzoic Acid Metabolite), periplasmatic | Gemfibrozil M3 (Benzoic Acid Metabolite) [cytosol] => Gemfibrozil M3 (Benzoic Acid Metabolite) [periplasm] | several | - | - | -
Gemfibrozil M3 (Benzoic Acid Metabolite) diffusion extracellular to periplasm | Gemfibrozil M3 (Benzoic Acid Metabolite) [extracellular space] <=> Gemfibrozil M3 (Benzoic Acid Metabolite) [periplasm] | several | - | - | -
M2 Glucuronide diffusion extracellular to periplasm | M2 Glucuronide [extracellular space] <=> M2 Glucuronide [periplasm] | several | - | - | -
Glucuronate transport in via proton symport M2 Glucuronide, periplasmatic | M2 Glucuronide [periplasm] + H+ [periplasm] => M2 Glucuronide [cytosol] + H+ [cytosol] | several | - | - | -
beta-glucuronidase reaction product export Gemfibrozil M2 (Benzyl Alcohol Metabolite), periplasmatic | Gemfibrozil M2 (Benzyl Alcohol Metabolite) [cytosol] => Gemfibrozil M2 (Benzyl Alcohol Metabolite) [periplasm] | several | - | - | -
Gemfibrozil M2 (Benzyl Alcohol Metabolite) diffusion extracellular to periplasm | Gemfibrozil M2 (Benzyl Alcohol Metabolite) [extracellular space] <=> Gemfibrozil M2 (Benzyl Alcohol Metabolite) [periplasm] | several | - | - | -
M1 Glucuronide diffusion extracellular to periplasm | M1 Glucuronide [extracellular space] <=> M1 Glucuronide [periplasm] | several | - | - | -
Glucuronate transport in via proton symport M1 Glucuronide, periplasmatic | M1 Glucuronide [periplasm] + H+ [periplasm] => M1 Glucuronide [cytosol] + H+ [cytosol] | several | - | - | -
beta-glucuronidase reaction product export Gemfibrozil M1 (4-Ring Hydroxylated Metabolite), periplasmatic | Gemfibrozil M1 (4-Ring Hydroxylated Metabolite) [cytosol] => Gemfibrozil M1 (4-Ring Hydroxylated Metabolite) [periplasm] | several | - | - | -
Gemfibrozil M1 (4-Ring Hydroxylated Metabolite) diffusion extracellular to periplasm | Gemfibrozil M1 (4-Ring Hydroxylated Metabolite) [extracellular space] <=> Gemfibrozil M1 (4-Ring Hydroxylated Metabolite) [periplasm] | several | - | - | -
beta-glucuronidase reaction product export Gemfibrozil, periplasmatic | Gemfibrozil [cytosol] => Gemfibrozil [periplasm] | several | - | - | -
Gemfibrozil diffusion extracellular to periplasm | Gemfibrozil [extracellular space] <=> Gemfibrozil [periplasm] | several | - | - | -
Guanosine diffusion extracellular to periplasm | Guanosine [extracellular space] <=> Guanosine [periplasm] | several | - | - | -
Guanosine Transport in via Proton Symport Reversible, periplasmatic | Guanosine [periplasm] + H+ [periplasm] <=> Guanosine [cytosol] + H+ [cytosol] | several | - | - | -
glucuronide-thiomethyl-acetaminophen conjugate diffusion extracellular to periplasm | glucuronide-thiomethyl-acetaminophen conjugate [extracellular space] <=> glucuronide-thiomethyl-acetaminophen conjugate [periplasm] | several | - | - | -
Glucuronate transport in via proton symport glucuronide-thiomethyl-acetaminophen conjugate, periplasmatic | glucuronide-thiomethyl-acetaminophen conjugate [periplasm] + H+ [periplasm] => glucuronide-thiomethyl-acetaminophen conjugate [cytosol] + H+ [cytosol] | several | - | - | -
Guanine diffusion extracellular to periplasm | Guanine [extracellular space] <=> Guanine [periplasm] | several | - | - | -
guanine transport in via proton symport, periplasmatic | Guanine [periplasm] + H+ [periplasm] => Guanine [cytosol] + H+ [cytosol] | several | - | - | -
Water diffusion extracellular to periplasm | H2O [extracellular space] <=> H2O [periplasm] | several | - | - | -
H2O Transport via Diffusion, periplasmatic | H2O [periplasm] <=> H2O [cytosol] | several | - | - | -
Hydrogen sulfide diffusion extracellular to periplasm | Hydrogen sulfide [extracellular space] <=> Hydrogen sulfide [periplasm] | several | - | - | -
h2s transport (diffusion), periplasmatic | Hydrogen sulfide [periplasm] <=> Hydrogen sulfide [cytosol] | several | - | - | -
Hexadecanoate (n-C16:0) diffusion extracellular to periplasm | Hexadecanoate (n-C16:0) [extracellular space] <=> Hexadecanoate (n-C16:0) [periplasm] | several | - | - | -
Hexadecanoate transport via proton symport, periplasmatic | H+ [periplasm] + Hexadecanoate (n-C16:0) [periplasm] => H+ [cytosol] + Hexadecanoate (n-C16:0) [cytosol] | several | - | - | -
hexanesulfonate diffusion extracellular to periplasm | hexanesulfonate [extracellular space] <=> hexanesulfonate [periplasm] | several | - | - | -
hexanesulfonate transport via ABC system, periplasmatic | ATP [cytosol] + H2O [cytosol] + hexanesulfonate [periplasm] => ADP [cytosol] + H+ [cytosol] + hexanesulfonate [cytosol] + phosphate [cytosol] | several | - | - | -
Mercury (Hg+2) ABC transporter, periplasmatic | ATP [cytosol] + H2O [cytosol] + Hg2+ [cytosol] => ADP [cytosol] + H+ [cytosol] + Hg2+ [periplasm] + phosphate [cytosol] | several | - | - | -
Hg2+ diffusion extracellular to periplasm | Hg2+ [extracellular space] <=> Hg2+ [periplasm] | several | - | - | -
L-histidine diffusion extracellular to periplasm | L-histidine [extracellular space] <=> L-histidine [periplasm] | several | - | - | -
Transport of L-Histidine by Y+ Transporter, periplasmatic | L-histidine [cytosol] <=> L-histidine [periplasm] | several | - | - | -
L-histidine transport via ABC system, periplasmatic | ATP [cytosol] + H2O [cytosol] + L-histidine [periplasm] => ADP [cytosol] + H+ [cytosol] + L-histidine [cytosol] + phosphate [cytosol] | several | 3.6.3.21 | - | -
Hesperetin 3,7-Diglucuronide diffusion extracellular to periplasm | Hesperetin 3,7-Diglucuronide [extracellular space] <=> Hesperetin 3,7-Diglucuronide [periplasm] | several | - | - | -
Glucuronate transport in via proton symport Hesperetin 3 7-Diglucuronide, periplasmatic | H+ [periplasm] + Hesperetin 3,7-Diglucuronide [periplasm] => H+ [cytosol] + Hesperetin 3,7-Diglucuronide [cytosol] | several | - | - | -
Hesperetin 3-O-Glucuronide 7-Sulfate diffusion extracellular to periplasm | Hesperetin 3-O-Glucuronide 7-Sulfate [extracellular space] <=> Hesperetin 3-O-Glucuronide 7-Sulfate [periplasm] | several | - | - | -
Glucuronate transport in via proton symport Hesperetin 3-O-Glucuronide 7-Sulfate, periplasmatic | H+ [periplasm] + Hesperetin 3-O-Glucuronide 7-Sulfate [periplasm] => H+ [cytosol] + Hesperetin 3-O-Glucuronide 7-Sulfate [cytosol] | several | - | - | -
Hesperetin 3-O-Glucuronide (Aglycone Of Hesperidin) diffusion extracellular to periplasm | Hesperetin 3-O-Glucuronide (Aglycone Of Hesperidin) [extracellular space] <=> Hesperetin 3-O-Glucuronide (Aglycone Of Hesperidin) [periplasm] | several | - | - | -
Glucuronate transport in via proton symport Hesperetin 3-O-Glucuronide (Aglycone Of Hesperidin), periplasmatic | H+ [periplasm] + Hesperetin 3-O-Glucuronide (Aglycone Of Hesperidin) [periplasm] => H+ [cytosol] + Hesperetin 3-O-Glucuronide (Aglycone Of Hesperidin) [cytosol] | several | - | - | -
beta-glucuronidase reaction product export Hesperetin 3-O-Glucuronide (Aglycone Of Hesperidin), periplasmatic | Hesperetin 3-O-Glucuronide (Aglycone Of Hesperidin) [cytosol] => Hesperetin 3-O-Glucuronide (Aglycone Of Hesperidin) [periplasm] | several | - | - | -
beta-glucuronidase reaction product export Hesperetin 3-O-Sulfate, periplasmatic | Hesperetin 3-O-Sulfate [cytosol] => Hesperetin 3-O-Sulfate [periplasm] | several | - | - | -
Hesperetin 3-O-Sulfate diffusion extracellular to periplasm | Hesperetin 3-O-Sulfate [extracellular space] <=> Hesperetin 3-O-Sulfate [periplasm] | several | - | - | -
Hesperetin 7-O-Glucuronide 3-Sulfate diffusion extracellular to periplasm | Hesperetin 7-O-Glucuronide 3-Sulfate [extracellular space] <=> Hesperetin 7-O-Glucuronide 3-Sulfate [periplasm] | several | - | - | -
Glucuronate transport in via proton symport Hesperetin 7-O-Glucuronide 3-Sulfate, periplasmatic | H+ [periplasm] + Hesperetin 7-O-Glucuronide 3-Sulfate [periplasm] => H+ [cytosol] + Hesperetin 7-O-Glucuronide 3-Sulfate [cytosol] | several | - | - | -
Hesperetin 7-O-Glucuronide (Aglycone Of Hesperidin) diffusion extracellular to periplasm | Hesperetin 7-O-Glucuronide (Aglycone Of Hesperidin) [extracellular space] <=> Hesperetin 7-O-Glucuronide (Aglycone Of Hesperidin) [periplasm] | several | - | - | -
Glucuronate transport in via proton symport Hesperetin 7-O-Glucuronide (Aglycone Of Hesperidin), periplasmatic | H+ [periplasm] + Hesperetin 7-O-Glucuronide (Aglycone Of Hesperidin) [periplasm] => H+ [cytosol] + Hesperetin 7-O-Glucuronide (Aglycone Of Hesperidin) [cytosol] | several | - | - | -
beta-glucuronidase reaction product export Hesperetin 7-O-Glucuronide (Aglycone Of Hesperidin), periplasmatic | Hesperetin 7-O-Glucuronide (Aglycone Of Hesperidin) [cytosol] => Hesperetin 7-O-Glucuronide (Aglycone Of Hesperidin) [periplasm] | several | - | - | -
beta-glucuronidase reaction product export Hesperetin 7-O-Sulfate, periplasmatic | Hesperetin 7-O-Sulfate [cytosol] => Hesperetin 7-O-Sulfate [periplasm] | several | - | - | -
Hesperetin 7-O-Sulfate diffusion extracellular to periplasm | Hesperetin 7-O-Sulfate [extracellular space] <=> Hesperetin 7-O-Sulfate [periplasm] | several | - | - | -
beta-glucuronidase reaction product export Hesperetin, periplasmatic | Hesperetin [cytosol] => Hesperetin [periplasm] | several | - | - | -
Hesperetin diffusion extracellular to periplasm | Hesperetin [extracellular space] <=> Hesperetin [periplasm] | several | - | - | -
Hypoxanthine diffusion extracellular to periplasm | Hypoxanthine [extracellular space] <=> Hypoxanthine [periplasm] | several | - | - | -
Hypoxanthine transport irreversible, periplasmatic | Hypoxanthine [periplasm] => Hypoxanthine [cytosol] | several | - | - | -
proton diffusion extracellular to periplasm | H+ [extracellular space] <=> H+ [periplasm] | several | - | - | -
ibuprofen acyl glucuronide diffusion extracellular to periplasm | ibuprofen acyl glucuronide [extracellular space] <=> ibuprofen acyl glucuronide [periplasm] | several | - | - | -
Glucuronate transport in via proton symport ibuprofen acyl glucuronide, periplasmatic | H+ [periplasm] + ibuprofen acyl glucuronide [periplasm] => H+ [cytosol] + ibuprofen acyl glucuronide [cytosol] | several | - | - | -
beta-glucuronidase reaction product export ibuprofen-S, periplasmatic | ibuprofen-S [cytosol] => ibuprofen-S [periplasm] | several | - | - | -
ibuprofen-S diffusion extracellular to periplasm | ibuprofen-S [extracellular space] <=> ibuprofen-S [periplasm] | several | - | - | -
L-isoleucine diffusion extracellular to periplasm | L-isoleucine [extracellular space] <=> L-isoleucine [periplasm] | several | - | - | -
L-isoleucine transport via ABC system, periplasmatic | ATP [cytosol] + H2O [cytosol] + L-isoleucine [periplasm] => ADP [cytosol] + H+ [cytosol] + L-isoleucine [cytosol] + phosphate [cytosol] | several | - | - | -
L-isoleucine reversible transport via proton symport, periplasmatic | H+ [periplasm] + L-isoleucine [periplasm] <=> H+ [cytosol] + L-isoleucine [cytosol] | several | - | - | -
Transport of L-Isoleucine  via Sodium Symport, periplasmatic | L-isoleucine [periplasm] + Sodium [periplasm] => L-isoleucine [cytosol] + Sodium [cytosol] | several | - | - | -
Indomethacin Glucuronide diffusion extracellular to periplasm | Indomethacin Glucuronide [extracellular space] <=> Indomethacin Glucuronide [periplasm] | several | - | - | -
Glucuronate transport in via proton symport Indomethacin Glucuronide, periplasmatic | H+ [periplasm] + Indomethacin Glucuronide [periplasm] => H+ [cytosol] + Indomethacin Glucuronide [cytosol] | several | - | - | -
beta-glucuronidase reaction product export Indomethacin, periplasmatic | Indomethacin [cytosol] => Indomethacin [periplasm] | several | - | - | -
Indomethacin diffusion extracellular to periplasm | Indomethacin [extracellular space] <=> Indomethacin [periplasm] | several | - | - | -
Indole diffusion extracellular to periplasm | Indole [extracellular space] <=> Indole [periplasm] | several | - | - | -
Indole transport via proton symport, reversible, periplasmatic | H+ [periplasm] + Indole [periplasm] <=> H+ [cytosol] + Indole [cytosol] | several | - | - | -
Inosine diffusion extracellular to periplasm | Inosine [extracellular space] <=> Inosine [periplasm] | several | - | - | -
Inosine Transport in via Proton Symport, Reversible, periplasmatic | H+ [periplasm] + Inosine [periplasm] <=> H+ [cytosol] + Inosine [cytosol] | several | - | - | -
Indanyl Glucuronide M1 diffusion extracellular to periplasm | Indanyl Glucuronide M1 [extracellular space] <=> Indanyl Glucuronide M1 [periplasm] | several | - | - | -
Glucuronate transport in via proton symport Indanyl Glucuronide M1, periplasmatic | H+ [periplasm] + Indanyl Glucuronide M1 [periplasm] => H+ [cytosol] + Indanyl Glucuronide M1 [cytosol] | several | - | - | -
beta-glucuronidase reaction product export Indinavir, periplasmatic | Indinavir [cytosol] => Indinavir [periplasm] | several | - | - | -
Indinavir diffusion extracellular to periplasm | Indinavir [extracellular space] <=> Indinavir [periplasm] | several | - | - | -
Isethionic acid diffusion extracellular to periplasm | Isethionic acid [extracellular space] <=> Isethionic acid [periplasm] | several | - | - | -
isethionate transport via ABC system, periplasmatic | ATP [cytosol] + H2O [cytosol] + Isethionic acid [periplasm] => ADP [cytosol] + H+ [cytosol] + Isethionic acid [cytosol] + phosphate [cytosol] | several | - | - | -
Isosorbide 5-Mononitrate 2-Beta-D-Glucuronide diffusion extracellular to periplasm | Isosorbide 5-Mononitrate 2-Beta-D-Glucuronide [extracellular space] <=> Isosorbide 5-Mononitrate 2-Beta-D-Glucuronide [periplasm] | several | - | - | -
Glucuronate transport in via proton symport Isosorbide 5-Mononitrate 2-Beta-D-Glucuronide, periplasmatic | H+ [periplasm] + Isosorbide 5-Mononitrate 2-Beta-D-Glucuronide [periplasm] => H+ [cytosol] + Isosorbide 5-Mononitrate 2-Beta-D-Glucuronide [cytosol] | several | - | - | -
beta-glucuronidase reaction product export Isosorbide 5-Mononitrate, periplasmatic | Isosorbide 5-Mononitrate [cytosol] => Isosorbide 5-Mononitrate [periplasm] | several | - | - | -
Isosorbide 5-Mononitrate  diffusion extracellular to periplasm | Isosorbide 5-Mononitrate [extracellular space] <=> Isosorbide 5-Mononitrate [periplasm] | several | - | - | -
Ketoprofen Glucuronide diffusion extracellular to periplasm | Ketoprofen Glucuronide [extracellular space] <=> Ketoprofen Glucuronide [periplasm] | several | - | - | -
Glucuronate transport in via proton symport Ketoprofen Glucuronide, periplasmatic | H+ [periplasm] + Ketoprofen Glucuronide [periplasm] => H+ [cytosol] + Ketoprofen Glucuronide [cytosol] | several | - | - | -
beta-glucuronidase reaction product export Ketoprofen (2-(3-Benzoylphenyl)Propionic Acid), periplasmatic | Ketoprofen (2-(3-Benzoylphenyl)Propionic Acid) [cytosol] => Ketoprofen (2-(3-Benzoylphenyl)Propionic Acid) [periplasm] | several | - | - | -
Ketoprofen (2-(3-Benzoylphenyl)Propionic Acid) diffusion extracellular to periplasm | Ketoprofen (2-(3-Benzoylphenyl)Propionic Acid) [extracellular space] <=> Ketoprofen (2-(3-Benzoylphenyl)Propionic Acid) [periplasm] | several | - | - | -
potassium diffusion extracellular to periplasm | potassium [extracellular space] <=> potassium [periplasm] | several | - | - | -
potassium transport via uniport reversible (facilitated diffusion), periplasmatic | potassium [periplasm] <=> potassium [cytosol] | several | - | - | -
potassium proton antiporter irreversible, periplasmatic | H+ [periplasm] + potassium [cytosol] => H+ [cytosol] + potassium [periplasm] | several | - | - | -
Lactulose diffusion extracellular to periplasm | Lactulose [extracellular space] <=> Lactulose [periplasm] | several | - | - | -
Lactulose transport via proton symport, periplasmatic | H+ [periplasm] + Lactulose [periplasm] <=> H+ [cytosol] + Lactulose [cytosol] | several | - | - | -
D-lactate diffusion extracellular to periplasm | D-lactate [extracellular space] <=> D-lactate [periplasm] | several | - | - | -
D-Lactate Transport via Proton Symport, periplasmatic | H+ [periplasm] + D-lactate [periplasm] <=> H+ [cytosol] + D-lactate [cytosol] | several | - | - | -
L-lactate diffusion extracellular to periplasm | L-lactate [extracellular space] <=> L-lactate [periplasm] | several | - | - | -
L-Lactate Reversible Transport via Proton Symport, periplasmatic | H+ [periplasm] + L-lactate [periplasm] <=> H+ [cytosol] + L-lactate [cytosol] | several | - | - | -
L-cysteate(1-) diffusion extracellular to periplasm | L-cysteate(1-) [extracellular space] <=> L-cysteate(1-) [periplasm] | several | - | - | -
L-cysteate transport via ABC system, periplasmatic | L-cysteate(1-) [periplasm] + ATP [cytosol] + H2O [cytosol] => L-cysteate(1-) [cytosol] + ADP [cytosol] + H+ [cytosol] + phosphate [cytosol] | several | - | - | -
L-leucine diffusion extracellular to periplasm | L-leucine [extracellular space] <=> L-leucine [periplasm] | several | - | - | -
L-leucine transport via ABC system, periplasmatic | ATP [cytosol] + H2O [cytosol] + L-leucine [periplasm] => ADP [cytosol] + H+ [cytosol] + L-leucine [cytosol] + phosphate [cytosol] | several | - | - | -
L-leucine reversible transport via proton symport, periplasmatic | H+ [periplasm] + L-leucine [periplasm] <=> H+ [cytosol] + L-leucine [cytosol] | several | - | - | -
Transport of L-Leucine via Sodium Symport, periplasmatic | L-leucine [periplasm] + Sodium [periplasm] => L-leucine [cytosol] + Sodium [cytosol] | several | - | - | -
beta-glucuronidase reaction product export Losartan-E3174/ losartan-M6, periplasmatic | Losartan-E3174/ losartan-M6 [cytosol] => Losartan-E3174/ losartan-M6 [periplasm] | several | - | - | -
Losartan-E3174/ losartan-M6 diffusion extracellular to periplasm | Losartan-E3174/ losartan-M6 [extracellular space] <=> Losartan-E3174/ losartan-M6 [periplasm] | several | - | - | -
Losartan-N1-glucuronide diffusion extracellular to periplasm | Losartan-N1-glucuronide [extracellular space] <=> Losartan-N1-glucuronide [periplasm] | several | - | - | -
Glucuronate transport in via proton symport Losartan-N1-glucuronide, periplasmatic | H+ [periplasm] + Losartan-N1-glucuronide [periplasm] => H+ [cytosol] + Losartan-N1-glucuronide [cytosol] | several | - | - | -
Losartan-M4 (glucuronide derivative) diffusion extracellular to periplasm | Losartan-M4 (glucuronide derivative) [extracellular space] <=> Losartan-M4 (glucuronide derivative) [periplasm] | several | - | - | -
Glucuronate transport in via proton symport Losartan-M4 (glucuronide derivative), periplasmatic | H+ [periplasm] + Losartan-M4 (glucuronide derivative) [periplasm] => H+ [cytosol] + Losartan-M4 (glucuronide derivative) [cytosol] | several | - | - | -
Losartan-N2-glucuronide / Losartan-M7 diffusion extracellular to periplasm | Losartan-N2-glucuronide / Losartan-M7 [extracellular space] <=> Losartan-N2-glucuronide / Losartan-M7 [periplasm] | several | - | - | -
Glucuronate transport in via proton symport Losartan-N2-glucuronide / Losartan-M7, periplasmatic | H+ [periplasm] + Losartan-N2-glucuronide / Losartan-M7 [periplasm] => H+ [cytosol] + Losartan-N2-glucuronide / Losartan-M7 [cytosol] | several | - | - | -
beta-glucuronidase reaction product export Losartan, periplasmatic | Losartan [cytosol] => Losartan [periplasm] | several | - | - | -
Losartan diffusion extracellular to periplasm | Losartan [extracellular space] <=> Losartan [periplasm] | several | - | - | -
Maltohexaose diffusion extracellular to periplasm | Maltohexaose [extracellular space] <=> Maltohexaose [periplasm] | several | - | - | -
maltohexaose transport via ABC system, periplasmatic | ATP [cytosol] + H2O [cytosol] + Maltohexaose [periplasm] => ADP [cytosol] + H+ [cytosol] + Maltohexaose [cytosol] + phosphate [cytosol] | several | - | - | -
maltotriose diffusion extracellular to periplasm | maltotriose [extracellular space] <=> maltotriose [periplasm] | several | - | - | -
Maltotriose transport via ABC system, periplasmatic | ATP [cytosol] + H2O [cytosol] + maltotriose [periplasm] => ADP [cytosol] + H+ [cytosol] + maltotriose [cytosol] + phosphate [cytosol] | several | 3.6.3 | - | -
Maltose diffusion extracellular to periplasm | Maltose [extracellular space] <=> Maltose [periplasm] | several | - | - | -
maltose transport via ABC system, periplasmatic | ATP [cytosol] + H2O [cytosol] + Maltose [periplasm] => ADP [cytosol] + H+ [cytosol] + Maltose [cytosol] + phosphate [cytosol] | several | 3.6.3.19 | - | -
maltose transport via PEP:Pyr PTS, periplasmatic | Maltose [periplasm] + Phosphoenolpyruvate [cytosol] => Maltose 6-phosphate [cytosol] + Pyruvate [cytosol] | several | - | - | -
(S)-malate(2-) diffusion extracellular to periplasm | L-malate [extracellular space] <=> L-malate [periplasm] | several | - | - | -
na1[c]/malate symporter, periplasmatic | L-malate [periplasm] + Sodium [periplasm] <=> L-malate [cytosol] + Sodium [cytosol] | several | - | - | -
L malate transport in via proton symport, periplasmatic | H+ [periplasm] + L-malate [periplasm] => H+ [cytosol] + L-malate [cytosol] | several | - | - | -
D-Mannose 6-phosphate diffusion extracellular to periplasm | D-Mannose 6-phosphate [extracellular space] <=> D-Mannose 6-phosphate [periplasm] | several | - | - | -
Mannose-6-phosphate transport via phosphate antiport, periplasmatic | D-Mannose 6-phosphate [periplasm] + 2 phosphate [cytosol] => D-Mannose 6-phosphate [cytosol] + 2 phosphate [periplasm] | several | - | - | -
mannotriose (beta-1,4) diffusion extracellular to periplasm | mannotriose (beta-1,4) [extracellular space] <=> mannotriose (beta-1,4) [periplasm] | several | - | - | -
mannotriose transport via ABC transporter, periplasmatic | ATP [cytosol] + H2O [cytosol] + mannotriose (beta-1,4) [periplasm] => ADP [cytosol] + H+ [cytosol] + mannotriose (beta-1,4) [cytosol] + phosphate [cytosol] | several | - | - | -
D-Mannose diffusion extracellular to periplasm | D-Mannose [extracellular space] <=> D-Mannose [periplasm] | several | - | - | -
D-mannose transport via PEP:Pyr PTS, periplasmatic | D-Mannose [periplasm] + Phosphoenolpyruvate [cytosol] => D-Mannose 6-phosphate [cytosol] + Pyruvate [cytosol] | several | - | - | -
Midazolam-Glucuronide diffusion extracellular to periplasm | Midazolam-Glucuronide [extracellular space] <=> Midazolam-Glucuronide [periplasm] | several | - | - | -
Glucuronate transport in via proton symport Midazolam-glucuronide, periplasmatic | H+ [periplasm] + Midazolam-Glucuronide [periplasm] => H+ [cytosol] + Midazolam-Glucuronide [cytosol] | several | - | - | -
Midazolam Glucuronide diffusion extracellular to periplasm | Midazolam Glucuronide [extracellular space] <=> Midazolam Glucuronide [periplasm] | several | - | - | -
Glucuronate transport in via proton symport Midazolam Glucuronide, periplasmatic | H+ [periplasm] + Midazolam Glucuronide [periplasm] => H+ [cytosol] + Midazolam Glucuronide [cytosol] | several | - | - | -
beta-glucuronidase reaction product export Midazolam, periplasmatic | Midazolam [cytosol] => Midazolam [periplasm] | several | - | - | -
Midazolam diffusion extracellular to periplasm | Midazolam [extracellular space] <=> Midazolam [periplasm] | several | - | - | -
Melibiose diffusion extracellular to periplasm | Melibiose [extracellular space] <=> Melibiose [periplasm] | several | - | - | -
Melibiose transport in via symport, reversible, periplasmatic | H+ [periplasm] + Melibiose [periplasm] <=> H+ [cytosol] + Melibiose [cytosol] | several | - | - | -
methanol diffusion extracellular to periplasm | methanol [extracellular space] <=> methanol [periplasm] | several | - | - | -
Methanol Diffusion, periplasmatic | methanol [periplasm] <=> methanol [cytosol] | several | - | - | -
L-methionyl-L-alanine diffusion extracellular to periplasm | L-methionyl-L-alanine [extracellular space] <=> L-methionyl-L-alanine [periplasm] | several | - | - | -
L-methionyl-L-alanine transport via ABC system, periplasmatic | ATP [cytosol] + H2O [cytosol] + L-methionyl-L-alanine [periplasm] => ADP [cytosol] + H+ [cytosol] + L-methionyl-L-alanine [cytosol] + phosphate [cytosol] | several | - | - | -
L-methionine-R-sulfoxide diffusion extracellular to periplasm | L-methionine-R-sulfoxide [extracellular space] <=> L-methionine-R-sulfoxide [periplasm] | several | - | - | -
L-methionine R-oxide transport via ABC system, periplasmatic | ATP [cytosol] + H2O [cytosol] + L-methionine-R-sulfoxide [periplasm] => ADP [cytosol] + H+ [cytosol] + L-methionine-R-sulfoxide [cytosol] + phosphate [cytosol] | several | - | - | -
L-Methionine Sulfoxide diffusion extracellular to periplasm | L-Methionine Sulfoxide [extracellular space] <=> L-Methionine Sulfoxide [periplasm] | several | - | - | -
L-methionine S-oxide transport via ABC system, periplasmatic | ATP [cytosol] + H2O [cytosol] + L-Methionine Sulfoxide [periplasm] => ADP [cytosol] + H+ [cytosol] + L-Methionine Sulfoxide [cytosol] + phosphate [cytosol] | several | - | - | -
D-Methionine diffusion extracellular to periplasm | D-Methionine [extracellular space] <=> D-Methionine [periplasm] | several | - | - | -
D-methionine transport via ABC system, periplasmatic | ATP [cytosol] + H2O [cytosol] + D-Methionine [periplasm] => ADP [cytosol] + H+ [cytosol] + D-Methionine [cytosol] + phosphate [cytosol] | several | - | - | -
L-methionine diffusion extracellular to periplasm | L-methionine [extracellular space] <=> L-methionine [periplasm] | several | - | - | -
magnesium diffusion extracellular to periplasm | magnesium [extracellular space] <=> magnesium [periplasm] | several | - | - | -
magnesium transport via ABC system, periplasmatic | ATP [cytosol] + H2O [cytosol] + magnesium [periplasm] => ADP [cytosol] + H+ [cytosol] + magnesium [cytosol] + phosphate [cytosol] | several | - | - | -
magnesium transport in/out via permease (no H+), periplasmatic | magnesium [cytosol] <=> magnesium [periplasm] | several | - | - | -
Misonidazole Glucuronide diffusion extracellular to periplasm | Misonidazole Glucuronide [extracellular space] <=> Misonidazole Glucuronide [periplasm] | several | - | - | -
Glucuronate transport in via proton symport Misonidazole Glucuronide, periplasmatic | H+ [periplasm] + Misonidazole Glucuronide [periplasm] => H+ [cytosol] + Misonidazole Glucuronide [cytosol] | several | - | - | -
beta-glucuronidase reaction product export Misonidazole, periplasmatic | Misonidazole [cytosol] => Misonidazole [periplasm] | several | - | - | -
Misonidazole diffusion extracellular to periplasm | Misonidazole [extracellular space] <=> Misonidazole [periplasm] | several | - | - | -
Menaquinone Secretion/ Uptake (Menaquinone 8), periplasmatic | Menaquinone 8 [cytosol] <=> Menaquinone 8 [periplasm] | several | - | - | -
Menaquinone 8 diffusion extracellular to periplasm | Menaquinone 8 [extracellular space] <=> Menaquinone 8 [periplasm] | several | - | - | -
Mn2+ diffusion extracellular to periplasm | Mn2+ [extracellular space] <=> Mn2+ [periplasm] | several | - | - | -
manganese transport via ABC system, periplasmatic | ATP [cytosol] + H2O [cytosol] + Mn2+ [periplasm] => ADP [cytosol] + H+ [cytosol] + Mn2+ [cytosol] + phosphate [cytosol] | several | - | - | -
manganese transport in via proton symport, periplasmatic | H+ [periplasm] + Mn2+ [periplasm] => H+ [cytosol] + Mn2+ [cytosol] | several | - | - | -